L-ornithine biosynthesis II in an organism or community that the file does not name
Subsystem of metacyc_16_0_correct_with_REVERSE (sthiele/pyasp), a genome-scale metabolic model of an organism or community that the file does not name. It holds 3 reactions.
The model file names no subsystems; reactions are grouped by the subsystem or pathway that their identifiers have in BiGG, VMH, KEGG or MetaCyc, so a group may be only a fragment of its pathway.

- NAD(P)+: + H2O: H2O + L-glutamate: C5H8NO4 ⇌ ammonia: H3N + NAD(P)H: + 2-oxoglutarate: C5H4O5 + 2 H+: H in the CCO-CYTOSOL. L-Glutamate:NAD+ oxidoreductase (deaminating), no gene assigned.
- L-glutamate-5-phosphate: C5H8NO7P + NADPH: C21H26N7O17P3 + H+: H → L-glutamate gamma-semialdehyde: C5H9NO3 + phosphate: HO4P + NADP+: C21H25N7O17P3 in the CCO-CYTOSOL. L-Glutamate-5-semialdehyde:NADP+ 5-oxidoreductase (phosphorylationg), no gene assigned.
- L-glutamate: C5H8NO4 + ATP: C10H12N5O13P3 → L-glutamate-5-phosphate: C5H8NO7P + ADP: C10H12N5O10P2 in the CCO-CYTOSOL. ATP:L-glutamate 5-phosphotransferase, no gene assigned.